bsubtilis-GEM (hollowjellyfish0405/GEM-Analysis-gapseq-AlphaGEM-Zebrafish): Inorganic Ion Transport and Metabolism (part 2 of 2)
Organism: an organism or community that the file does not name
72 reactions and 71 genes.
The model file names no subsystems; reactions are grouped by the subsystem or pathway that their identifiers have in BiGG, VMH, KEGG or MetaCyc, so a group may be only a fragment of its pathway.

(continued) P37580) or (O32188 and P40411 and O34933 and C0SP94) or (P49938 and P94418 and P49936 and P94421) or (O34510 and P49937 and P40410 and O34348) or (P49938 and P40411 and P49936 and O34805) or (O34510 and P40411 and P49936 and O31567) or (P94420 and P94418 and P49936 and P37580) or (O32188 and P40411 and O31568 and P40409) or (P49938 and O31569 and O34933 and P54941) or (O34510 and P40411 and O34933 and P94421) or (P94420 and O31569 and P40410 and P54941) or (P49938 and O34933 and O31568 and P37580) or (O34510 and O31568 and O31568 and O31567) or (O34510 and O34832 and O31568 and P37580) or (P49938 and O31569 and O31568 and P54941) or (O32188 and P49937 and O34933 and P37580) or (P94420 and P40411 and O31568 and P94421) or (O32188 and P40411 and P40410 and P94421) or (O34510 and O31568 and P49936 and O31567) or (O32188 and O34933 and O31568 and P54941) or (O32188 and O34832 and P40410 and P40409) or (P49938 and P49937 and P49936 and O34348) or (O32188 and O34832 and P49936 and C0SP94) or (O34510 and P40411 and P40410 and P94421) or (P49938 and P94418 and P40410 and P37580) or (P94420 and P40411 and O34933 and C0SP94) or (O32188 and P40411 and P49936 and P37580) or (P49938 and P49937 and P49936 and C0SP94) or (O32188 and O34933 and O34933 and O34348) or (O32188 and P40411 and O31568 and O34348) or (P94420 and O31568 and O34933 and O34348) or (P49938 and O31569 and P40410 and P94421) or (O32188 and P40411 and O34933 and P40409) or (O34510 and P49937 and P49936 and P94421) or (P49938 and O31569 and O31568 and O34348) or (O34510 and P49937 and P49936 and C0SP94) or (P49938 and P40411 and O34933 and P54941) or (O32188 and O31568 and P40410 and P54941) or (O32188 and P49937 and P49936 and P40409) or (O32188 and O31568 and P49936 and P94421) or (O32188 and O31569 and O31568 and C0SP94) or (P49938 and P49937 and O31568 and O34348) or (O34510 and O31568 and P49936 and O34348) or (P94420 and O34933 and P40410 and O34348) or (P49938 and O31569 and P49936 and P94421) or (P94420 and P49937 and O31568 and O31567) or (P94420 and O31569 and O34933 and O34348) or (O32188 and O34832 and P49936 and O34348) or (O34510 and P49937 and O34933 and P37580) or (O34510 and O31568 and O34933 and O34805) or (P94420 and O34832 and O34933 and O34805) or (P49938 and O31569 and P40410 and P40409) or (O32188 and O34933 and O31568 and P37580) or (O34510 and O31569 and P49936 and P40409) or (O32188 and O34933 and O31568 and O31567) or (P49938 and P49937 and P49936 and P54941) or (P94420 and O34933 and O31568 and O34348) or (P94420 and O31568 and P49936 and O31567) or (P94420 and O34832 and O34933 and C0SP94) or (P94420 and O31569 and P49936 and P94421) or (O32188 and O31569 and O31568 and P94421) or (P49938 and O31569 and P40410 and P54941) or (P94420 and O34933 and O34933 and O31567) or (O34510 and O31569 and P40410 and O34805) or (O32188 and P40411 and O34933 and O31567) or (P94420 and P49937 and O34933 and O34348) or (O34510 and P40411 and O31568 and P37580) or (P94420 and P40411 and P40410 and P37580) or (O32188 and O34832 and O34933 and C0SP94) or (P94420 and O34832 and O31568 and O34805) or (P94420 and O34933 and P40410 and O31567) or (O32188 and O34933 and P49936 and P94421) or (O34510 and O31568 and O34933 and P40409) or (O32188 and O34933 and P49936 and O31567) or (P94420 and O34832 and O34933 and O31567) or (P49938 and O34933 and P49936 and O34348) or (O34510 and P40411 and O31568 and O34805) or (P49938 and O34832 and O31568 and P40409) or (P94420 and P94418 and O31568 and P94421) or (P94420 and O31568 and P40410 and C0SP94) or (P49938 and P49937 and O34933 and P37580) or (O34510 and P94418 and O34933 and O34348) or (P94420 and P49937 and P49936 and P54941) or (O34510 and P49937 and P49936 and O34348) or (O32188 and P40411 and O34933 and P37580) or (O34510 and O34832 and P49936 and C0SP94) or (O34510 and O31569 and O34933 and C0SP94) or (P49938 and P40411 and O31568 and P40409) or (O32188 and O34933 and O34933 and C0SP94) or (O34510 and P94418 and O31568 and O34348) or (P49938 and O34832 and P49936 and O34805) or (P49938 and P40411 and P49936 and O31567) or (O32188 and O34933 and O31568 and O34805) or (O34510 and O31569 and O31568 and C0SP94) or (P49938 and O31569 and P40410 and O34805) or (P94420 and P40411 and O34933 and P37580) or (O32188 and O34933 and P49936 and O34805) or (P49938 and O31568 and O31568 and P40409) or (O32188 and O34832 and P49936 and O31567) or (O34510 and O34832 and P49936 and O34348) or (O32188 and P94418 and O31568 and P54941) or (O34510 and P40411 and P40410 and O31567) or (P49938 and O34832 and P49936 and P54941) or (P94420 and O34933 and O31568 and P37580) or (P94420 and O34832 and P40410 and O34348) or (P49938 and O34933 and O31568 and O34805) or (P49938 and O31568 and O31568 and P54941) or (P49938 and P40411 and P49936 and C0SP94) or (O34510 and P40411 and P40410 and C0SP94) or (P49938 and O34933 and O31568 and P94421) or (O34510 and P49937 and O31568 and P54941) or (O34510 and O34933 and P49936 and P37580) or (O34510 and O34832 and P40410 and O34805) or (O34510 and O34832 and P40410 and O34348) or (O32188 and O31569 and O34933 and P37580) or (O34510 and P94418 and P49936 and P40409) or (P49938 and O31569 and O34933 and P40409) or (P94420 and O31569 and O31568 and O34348) or (P94420 and O34832 and P40410 and P94421) or (O32188 and P94418 and O34933 and C0SP94) or (P49938 and O34933 and O34933 and P40409) or (P49938 and O34933 and P40410 and O31567) or (P49938 and P49937 and P40410 and O34805) or (O34510 and P94418 and P49936 and O34805) or (O34510 and P40411 and P40410 and P37580) or (P49938 and P94418 and O34933 and C0SP94) or (O32188 and P94418 and P40410 and O34348) or (O32188 and P40411 and P49936 and O34805) or (O34510 and O34933 and P49936 and P94421) or (O32188 and P49937 and O34933 and P40409) or (O32188 and O31569 and O31568 and P54941) or (P94420 and O31568 and O34933 and O31567) or (P94420 and O31568 and O31568 and P94421) or (O34510 and P49937 and O31568 and P94421) or (P49938 and O34832 and P40410 and O31567) or (P49938 and O34832 and P40410 and C0SP94) or (P49938 and O31568 and O34933 and P94421) or (O32188 and P40411 and P49936 and P40409) or (O34510 and P94418 and O31568 and C0SP94) or (O32188 and O31569 and O34933 and O34348) or (O34510 and O34832 and P49936 and O34805) or (O34510 and O34832 and O31568 and P94421) or (P94420 and P40411 and O31568 and P40409) or (P49938 and O34933 and O31568 and P54941) or (O34510 and O31569 and O31568 and P94421) or (P49938 and P49937 and P40410 and P94421) or (O32188 and P94418 and O34933 and P54941) or (O34510 and P40411 and O34933 and P37580) or (P49938 and O34933 and P40410 and P40409) or (P49938 and O34832 and P49936 and C0SP94) or (P49938 and P94418 and P49936 and P54941) or (P94420 and O31568 and O34933 and P94421) or (O34510 and P40411 and O34933 and P40409) or (O32188 and P49937 and P40410 and P40409) or (P49938 and P49937 and O31568 and O31567) or (P49938 and P40411 and P40410 and O31567) or (P49938 and O34933 and O34933 and O34348) or (P94420 and O34933 and O31568 and O31567) or (O32188 and O34933 and O34933 and O31567) or (O34510 and O31569 and P49936 and O34805) or (O32188 and O34832 and P40410 and P94421) or (P94420 and P94418 and O34933 and P94421) or (O34510 and O31569 and P40410 and P40409) or (P49938 and P40411 and P40410 and P40409) or (P94420 and P94418 and P40410 and O31567) or (P94420 and P49937 and O31568 and P40409) or (O32188 and P49937 and P40410 and O34348) or (O32188 and P40411 and P40410 and O34348) or (P49938 and O31568 and O31568 and O34805) or (O34510 and P49937 and O31568 and P40409) or (P94420 and P49937 and P49936 and O31567) or (O32188 and O34832 and O31568 and P54941) or (O34510 and O34832 and O31568 and P40409) or (O34510 and P40411 and O34933 and C0SP94) or (P94420 and O34933 and P49936 and O34348) or (O34510 and P49937 and O34933 and O31567) or (O32188 and P49937 and O31568 and O34348) or (P94420 and O31569 and O34933 and O34805) or (P94420 and O34832 and O31568 and O31567) or (O34510 and O31569 and P49936 and P54941) or (O32188 and O31569 and P49936 and P40409) or (O34510 and P49937 and P40410 and P54941) or (P49938 and O31568 and O34933 and P37580) or (P94420 and P94418 and P49936 and O34348) or (P94420 and O34933 and P49936 and P94421) or (P49938 and P94418 and P40410 and C0SP94) or (O34510 and O31569 and P40410 and C0SP94) or (P94420 and P94418 and P40410 and P37580) or (P49938 and P40411 and O31568 and O34805) or (P94420 and P49937 and O34933 and O31567) or (P94420 and P94418 and O34933 and O34348) or (P49938 and O31569 and P49936 and P37580) or (O32188 and O31569 and P40410 and O31567) or (O32188 and O31569 and P49936 and P37580) or (P49938 and O34933 and O34933 and O31567) or (O32188 and P40411 and P40410 and P40409) or (O34510 and O31569 and P40410 and O31567) or (P49938 and P40411 and O31568 and O34348) or (O32188 and P49937 and P49936 and O34348) or (P49938 and O34832 and P49936 and P37580) or (P49938 and P40411 and P40410 and O34348) or (O32188 and O31569 and P49936 and P94421) or (P49938 and O34832 and O31568 and O34348) or (P94420 and O34832 and O34933 and O34348) or (P94420 and O31568 and O34933 and C0SP94) or (O34510 and P94418 and O34933 and C0SP94) or (O34510 and O31568 and P40410 and O31567) or (O34510 and P40411 and P49936 and P54941) or (P49938 and O31568 and P40410 and P37580) or (P94420 and P49937 and P49936 and P37580) or (O32188 and O34832 and P49936 and P54941) or (O34510 and O31568 and P40410 and C0SP94) or (P94420 and O31569 and P49936 and P37580) or (O32188 and P40411 and O34933 and P94421) or (O34510 and O34933 and P40410 and P54941) or (P94420 and P40411 and P40410 and O31567) or (O32188 and O31568 and P40410 and P40409) or (P94420 and P40411 and O31568 and O34805) or (P94420 and P40411 and O31568 and C0SP94) or (P49938 and P40411 and P40410 and O34805) or (P94420 and P94418 and O31568 and O34805) or (P94420 and O34933 and P49936 and C0SP94) or (O34510 and P94418 and O34933 and O34805) or (P49938 and O31568 and P40410 and O34805) or (P94420 and O34832 and O34933 and P54941) or (O34510 and O34933 and O31568 and P37580) or (P94420 and O34832 and O31568 and P40409) or (P49938 and P49937 and O34933 and O34348) or (O34510 and O34933 and O34933 and O31567) or (P49938 and O34933 and P40410 and P94421) or (P49938 and O31569 and O31568 and P37580) or (O32188 and P94418 and P40410 and P37580) or (O32188 and O34933 and O34933 and O34805) or (O34510 and O31568 and P49936 and P40409) or (P49938 and O34933 and O34933 and C0SP94) or (O34510 and P94418 and P40410 and P40409)

4. FMNH2-dependent monooxygenase (ethanesulfonate) (FDMO3)
   O2 + Reduced FMN + ethanesulfonate -> Acetaldehyde + H2O + Sulfite + H+ + FMN  (cytoplasm)
   Genes: P40402

5. FMNH2-dependent monooxygenase (butanesulfonate) (FDMO4), EC 1.14.14.5
   O2 + Reduced FMN + butanesulfonate -> H2O + Butanal + Sulfite + H+ + FMN  (cytoplasm)
   Genes: P40402

6. ferroxamine (minus Fe3) secretion (to periplasm) (FEOXAMUtpp)
   H+ [peroxisome] + feoxam__un [cytoplasm] -> H+ [cytoplasm] + feoxam__un [peroxisome]

7. ferroxamine (minus Fe3) secretion (to extracellular) (FEOXAMUtex)
   H+ [peroxisome] + feoxam__un [peroxisome] -> H+ [cytoplasm] + feoxam__un [extracellular]

8. Fe(III)hydroxamate reductase (FE3HOXR2)
   Reduced FMN + 2 Fe(III)hydroxamate -> 2 H+ + 2 Fe2+ + 2 fe3hox__un + FMN  (cytoplasm)

9. iron (Fe+2) transport out via proton antiport (periplasm) (FE2t3pp)
   H+ [peroxisome] + Fe2+ [cytoplasm] -> H+ [cytoplasm] + Fe2+ [peroxisome]
   Genes: C0SP78 or P46348 or P96610

10. ferroxidase (rhea_11148_p)
   O2 + 4 H+ + 4 Fe2+ -> 2 H2O + 4 Fe3+  (peroxisome)
   Genes: P07788

11. iron (III) transport via ABC system (periplasm to cytoplasm) (FE3abcpp), EC 3.6.3.30
   H2O [cytoplasm] + Fe3+ [peroxisome] + ATP [cytoplasm] -> H+ [cytoplasm] + Fe3+ [cytoplasm] + Phosphate [cytoplasm] + ADP [cytoplasm]

12. iron (II) transport in via proton symport (periplasm) (FE2t2pp)
   H+ [peroxisome] + Fe2+ [peroxisome] -> H+ [cytoplasm] + Fe2+ [cytoplasm]
   Genes: P96593

13. Fe(III)hydroxamate unloaded secretion (FE3HOXUtex)
   H+ [peroxisome] + fe3hox__un [cytoplasm] -> H+ [cytoplasm] + fe3hox__un [peroxisome]

14. Fe(III)hydroxamate unloaded secretion (extracellular) (FE3HOXUtpp)
   H+ [peroxisome] + fe3hox__un [peroxisome] -> H+ [cytoplasm] + fe3hox__un [extracellular]

15. FMNH2-dependent monooxygenase (sulfoacetate) (FDMO6)
   O2 + Reduced FMN + sulfoacetate -> H2O + Sulfite + H+ + Glyoxylate + FMN  (cytoplasm)
   Genes: P40402

16. Cyanide sulfurtransferase (periplasmic) (rhea_16881_p)
   Hydrogen cyanide + Thiosulfate -> Sulfite + Thiocyanate + H+  (peroxisome)
   Genes: P54510

17. Fe(III)hydroxamate reductase (FE3HOXR3)
   2 Fe(III)hydroxamate + Reduced riboflavin -> 2 H+ + 2 Fe2+ + 2 fe3hox__un + Riboflavin  (cytoplasm)

18. Fe-enterobactin reduction (Fe(III)-unloading) (FEENTERR1)
   Flavin adenine dinucleotide reduced + 2 Fe-enterobactin -> 2 H+ + 2 Fe2+ + 2 Enterochelin + Flavin adenine dinucleotide oxidized  (cytoplasm)

19. Fe-enterobactin reduction (Fe(III)-unloading) (FEENTERR3)
   2 Fe-enterobactin + Reduced riboflavin -> 2 H+ + 2 Fe2+ + 2 Enterochelin + Riboflavin  (cytoplasm)

20. Copper (Cu +1) ABC transporter (periplasm) (CU1abcpp), EC 3.6.3.54
   H2O [cytoplasm] + ATP [cytoplasm] + Cu+ [cytoplasm] -> H+ [cytoplasm] + Phosphate [cytoplasm] + ADP [cytoplasm] + Cu+ [peroxisome]
   Genes: O32220

21. Cuprous Oxidase (Cu+1) (CU1Opp), EC 1.16.3
   O2 + 4 H+ + 4 Cu+ -> 2 H2O + 4 Cu2+  (peroxisome)
   Genes: P07788

22. copper transport in via permease (no H+) (CU2tpp)
   Cu2+ [peroxisome] -> Cu2+ [cytoplasm]
   Genes: b3040

23. Copper (Cu+2) ABC transporter (periplasm) (CU2abcpp), EC 3.6.3, 3.6.3.4
   H2O [cytoplasm] + Cu2+ [cytoplasm] + ATP [cytoplasm] -> H+ [cytoplasm] + Cu2+ [peroxisome] + Phosphate [cytoplasm] + ADP [cytoplasm]
   Genes: O32219

24. Mercury (Hg+2) ABC transporter (periplasm) (HG2abcpp)
   H2O [cytoplasm] + Hg2+ [cytoplasm] + ATP [cytoplasm] -> Hg2+ [peroxisome] + H+ [cytoplasm] + Phosphate [cytoplasm] + ADP [cytoplasm]
   Genes: O32219

25. Fe-enterobactin reduction (Fe(III)-unloading) (FEENTERR2)
   Reduced FMN + 2 Fe-enterobactin -> 2 H+ + 2 Fe2+ + 2 Enterochelin + FMN  (cytoplasm)

26. Fe(III)hydroxamate reductase (FE3HOXR1)
   Flavin adenine dinucleotide reduced + 2 Fe(III)hydroxamate -> 2 H+ + 2 Fe2+ + Flavin adenine dinucleotide oxidized + 2 fe3hox__un  (cytoplasm)

27. Ferrichrome reductase (FECRMR3)
   2 Ferrichrome + Reduced riboflavin -> 2 H+ + 2 Fe2+ + 2 fecrm__un + Riboflavin  (cytoplasm)

28. ferrichrome (minus Fe) secretion (to periplasm) (FECRMUtpp)
   H+ [peroxisome] + fecrm__un [cytoplasm] -> H+ [cytoplasm] + fecrm__un [peroxisome]

29. ferrichrome (minus Fe) secretion (to extracellular) (FECRMUtex)
   H+ [peroxisome] + fecrm__un [peroxisome] -> H+ [cytoplasm] + fecrm__un [extracellular]

30. FMNH2-dependent monooxygenase (methanesulfonate) (FDMO2), EC 1.14.14.34, 1.14.14.5, 1.14.14.
   O2 + methanesulfonate + Reduced FMN -> H2O + Formaldehyde + Sulfite + H+ + FMN  (cytoplasm)
   Genes: P40402

31. Ferrichrome reductase (FECRMR1)
   Flavin adenine dinucleotide reduced + 2 Ferrichrome -> 2 H+ + 2 Fe2+ + Flavin adenine dinucleotide oxidized + 2 fecrm__un  (cytoplasm)

32. Ferrichrome reductase (FECRMR2)
   Reduced FMN + 2 Ferrichrome -> 2 H+ + 2 Fe2+ + 2 fecrm__un + FMN  (cytoplasm)

33. aerobactin reductase (ARBTNR1)
   2 arbtn__fe3 + Flavin adenine dinucleotide reduced -> 2 H+ + 2 Fe2+ + 2 aerobactin minus Fe3 + Flavin adenine dinucleotide oxidized  (cytoplasm)

34. aerobactin secretion (to periplasm) (ARBTNtpp)
   H+ [peroxisome] + aerobactin minus Fe3 [cytoplasm] -> H+ [cytoplasm] + aerobactin minus Fe3 [peroxisome]

35. aerobactin reductase (ARBTNR2)
   2 arbtn__fe3 + Reduced FMN -> 2 H+ + 2 Fe2+ + 2 aerobactin minus Fe3 + FMN  (cytoplasm)

36. aerobactin reductase (ARBTNR3)
   2 arbtn__fe3 + Reduced riboflavin -> 2 H+ + 2 Fe2+ + 2 aerobactin minus Fe3 + Riboflavin  (cytoplasm)

37. cadmium (Cd+2) transport out via proton antiport (periplasm) (CD2t3pp)
   H+ [peroxisome] + Cadmium [cytoplasm] -> H+ [cytoplasm] + Cadmium [peroxisome]
   Genes: C0SP78 or P46348 or O07084 or P96610

38. coprogen(Fe(III)) reductase (CPGNR1)
   Flavin adenine dinucleotide reduced + 2 coprogen -> 2 H+ + 2 Fe2+ + 2 cpgn__un + Flavin adenine dinucleotide oxidized  (cytoplasm)

39. coprogen unloaded secretion (CPGNUtpp)
   H+ [peroxisome] + cpgn__un [cytoplasm] -> H+ [cytoplasm] + cpgn__un [peroxisome]

40. coprogen unloaded secretion (extracellular) (CPGNUtex)
   H+ [peroxisome] + cpgn__un [peroxisome] -> H+ [cytoplasm] + cpgn__un [extracellular]

41. coprogen(Fe(III)) reductase (CPGNR2)
   Reduced FMN + 2 coprogen -> 2 H+ + 2 Fe2+ + 2 cpgn__un + FMN  (cytoplasm)

42. coprogen(Fe(III)) reductase (CPGNR3)
   2 coprogen + Reduced riboflavin -> 2 H+ + 2 Fe2+ + 2 cpgn__un + Riboflavin  (cytoplasm)

43. ammonia reversible transport (periplasm) (NH4tpp)
   Ammonium [peroxisome] <-> Ammonium [cytoplasm]
   Genes: Q07429

44. Magnesium (Mg+2) ABC transporter (ubtake, periplasm) (MG2uabcpp), EC 3.6.3.2
   H2O [cytoplasm] + magnesium [peroxisome] + ATP [cytoplasm] -> magnesium [cytoplasm] + H+ [cytoplasm] + Phosphate [cytoplasm] + ADP [cytoplasm]
   Genes: O34431

45. magnesium (Mg+2) transport in/out via proton antiport (periplasm) (MG2t3_2pp)
   magnesium [peroxisome] + 2 H+ [cytoplasm] <-> magnesium [cytoplasm] + 2 H+ [peroxisome]

46. Cadmium (Cd+2) ABC transporter (periplasm) (CD2abcpp), EC 3.6.3.3, 3.6.3.46
   H2O [cytoplasm] + ATP [cytoplasm] + Cadmium [cytoplasm] -> H+ [cytoplasm] + Phosphate [cytoplasm] + ADP [cytoplasm] + Cadmium [peroxisome]
   Genes: O32219

47. mercury (Hg+2) transport out via proton antiport (periplasm) (HG2t3pp)
   Hg2+ [cytoplasm] + H+ [peroxisome] -> Hg2+ [peroxisome] + H+ [cytoplasm]
   Genes: C0SP78 or P46348 or P96610

48. calcium / sodium antiporter (1:1) (CAt6pp)
   Sodium [peroxisome] + Calcium [cytoplasm] <-> Sodium [cytoplasm] + Calcium [peroxisome]
   Genes: O34840

49. magnesium (+2) transport in via diffusion (MG2tpp)
   magnesium [peroxisome] -> magnesium [cytoplasm]
   Genes: P40948 or O31543

50. manganese (Mn+2) transport out via proton antiport (periplasm) (MN2t3pp)
   H+ [peroxisome] + Mn2+ [cytoplasm] -> H+ [cytoplasm] + Mn2+ [peroxisome]
   Genes: C0SP78 or P46348 or O07084 or P96610

51. phosphate export via facillated diffusion (periplasm) (PItpp)
   Phosphate [cytoplasm] -> Phosphate [peroxisome]
   Genes: P54463

52. aminoalkylphosphonate N-acetyltransferase (AMPNTAT)
   aminomethylphosphonate + Acetyl-CoA -> 2-N-acetamidomethylphosphonate + Coenzyme A  (cytoplasm)
   Genes: O31995 or O05501 or P49855 or O34569 or O32293 or O31633 or P96703 or O32075 or P94482 or P39909 or P96579 or O07579 or P71043 or P21340 or O32248 or P46328 or O07614

53. sulfate transport in via proton symport (periplasm to cytoplasm) (SO4t2pp)
   Sulfate [peroxisome] + H+ [peroxisome] -> Sulfate [cytoplasm] + H+ [cytoplasm]
   Genes: b2413

54. molybdate transport via ABC system (periplasm) (MOBDabcpp), EC 3.6.3.29
   H2O [cytoplasm] + ATP [cytoplasm] + Molybdate [peroxisome] -> H+ [cytoplasm] + Molybdate [cytoplasm] + Phosphate [cytoplasm] + ADP [cytoplasm]
   Genes: b0764 and b0765 and b0763

55. chloride transport out via proton antiport (2:1) (periplasm) (CLt3_2pp)
   2 Chloride [peroxisome] + H+ [cytoplasm] -> 2 Chloride [cytoplasm] + H+ [peroxisome]
   Genes: b0155

56. zinc (Zn+2) transport via ABC system (periplasm) (ZNabcpp), EC 3.6.3.5
   H2O [cytoplasm] + Zinc [peroxisome] + ATP [cytoplasm] -> H+ [cytoplasm] + Zinc [cytoplasm] + Phosphate [cytoplasm] + ADP [cytoplasm]
   Genes: (O34610 and O34946 and O34966) or (O34610 and O34946 and O34385)

57. Zinc (Zn+2) ABC transporter, efflux (periplasm) (ZN2abcpp), EC 3.6.3.5
   H2O [cytoplasm] + Zinc [cytoplasm] + ATP [cytoplasm] -> H+ [cytoplasm] + Zinc [peroxisome] + Phosphate [cytoplasm] + ADP [cytoplasm]
   Genes: O32219

58. zinc (Zn+2) transport out via proton antiport (periplasm) (ZN2t3pp)
   H+ [peroxisome] + Zinc [cytoplasm] -> H+ [cytoplasm] + Zinc [peroxisome]
   Genes: C0SP78 or P46348 or O07084 or P96610

59. nickel transport via ABC system (uptake, periplasm) (NI2uabcpp), EC 3.6.3.24
   H2O [cytoplasm] + ATP [cytoplasm] + nickel [peroxisome] -> H+ [cytoplasm] + Phosphate [cytoplasm] + ADP [cytoplasm] + nickel [cytoplasm]
   Genes: O34431

60. Nickle (Ni+2) ABC transporter (periplasm) (NI2abcpp), EC 3.6.3.24
   H2O [cytoplasm] + ATP [cytoplasm] + nickel [cytoplasm] -> H+ [cytoplasm] + Phosphate [cytoplasm] + ADP [cytoplasm] + nickel [peroxisome]
   Genes: O32219

61. nickel (+2) transport in via permease (no H+) (NI2tpp)
   nickel [peroxisome] -> nickel [cytoplasm]
   Genes: P40948 or O31543

62. nickle (Ni+2) transport out via proton antiport (periplasm) (NI2t3pp)
   H+ [peroxisome] + nickel [cytoplasm] -> H+ [cytoplasm] + nickel [peroxisome]
   Genes: C0SP78 or P46348 or O07084 or P96610

63. nitrite transport in via proton symport, reversible (periplasm) (NO2t2rpp)
   Nitrite [peroxisome] + H+ [peroxisome] <-> Nitrite [cytoplasm] + H+ [cytoplasm]
   Genes: P46907 or P42432 or P39608

64. nitrate transport in via nitrite antiport (periplasm) (NO3t7pp)
   Nitrite [cytoplasm] + Nitrate [peroxisome] -> Nitrite [peroxisome] + Nitrate [cytoplasm]
   Genes: P46907 or P42432

65. Cobalt (Co+2) ABC transporter (periplasm) (COBALT2abcpp)
   H2O [cytoplasm] + ATP [cytoplasm] + Co2+ [cytoplasm] -> H+ [cytoplasm] + Phosphate [cytoplasm] + ADP [cytoplasm] + Co2+ [peroxisome]
   Genes: O32219

66. cobalt transport in via permease (no H+) (COBALT2tpp)
   Co2+ [peroxisome] -> Co2+ [cytoplasm]
   Genes: P40948 or O31543

67. cobalt (Co+2) transport out via proton antiport (periplasm) (COBALT2t3pp)
   H+ [peroxisome] + Co2+ [cytoplasm] -> H+ [cytoplasm] + Co2+ [peroxisome]
   Genes: C0SP78 or P46348 or O07084 or P96610

68. potassium transport out via proton antiport (periplasm) (Kt3pp)
   H+ [peroxisome] + potassium [cytoplasm] -> H+ [cytoplasm] + potassium [peroxisome]
   Genes: O07536

69. potassium transport in via proton symport (periplasm) (Kt2pp)
   H+ [peroxisome] + potassium [peroxisome] -> H+ [cytoplasm] + potassium [cytoplasm]
   Genes: P42064 and b1363 and b3290

70. selenate glutathione reductase (SELGTHR)
   selenite + 2 H+ + 4 Reduced glutathione -> 3 H2O + Oxidized glutathione + Selenodiglutathione  (cytoplasm)

71. selenate glutathione reductase II (SELGTHR2)
   H+ + Nicotinamide adenine dinucleotide phosphate - reduced + Selenodiglutathione -> Reduced glutathione + Nicotinamide adenine dinucleotide phosphate + Glutathiolselenolate  (cytoplasm)

72. selenate glutathione reductase III (SELGTHR3)
   Nicotinamide adenine dinucleotide phosphate - reduced + Glutathiolselenolate -> Selenide + Reduced glutathione + Nicotinamide adenine dinucleotide phosphate  (cytoplasm)